AGORA2 Salmonella enterica subsp enterica serovar Agona str 48 E 08: Xenobiotics metabolism
Organism: Salmonella enterica subsp enterica serovar Agona str 48 E 08
45 reactions and 41 genes.

- Aldophosphamide + proton + Nicotinamide adenine dinucleotide - reduced <-> Alcophosphamide + Nicotinamide adenine dinucleotide in the cytosol. alcophosphamide:NAD+ oxidoreductase, encoded by SA48_RS16490 or SA48_RS26115 or WP_000152567.1 or WP_000864936.1 or SA48_RS17410.
- Water + Nicotinamide adenine dinucleotide + o-Formylbenzoic acid <-> 2 proton + Nicotinamide adenine dinucleotide - reduced + Phthalate in the cytosol. 2-carboxybenzaldehyde dehydrogenase, encoded by WP_000799940.1 or SA48_RS15155 or WP_001289141.1.
- 2-Hydroxy-6-oxo-6-(2-carboxyphenyl)-hexa-2,4-dienoate + Water <-> proton + 2-Oxopent-4-enoate + Phthalate in the cytosol. 2-Hydroxy-6-oxo-6-(2-carboxyphenyl)-hexa-2,4-dienoate hydrolase, encoded by SA48_RS22995 or WP_001098923.1.
- 2-Hydroxy-6-oxo-(2-aminophenyl)-hexa-2,4-dienoate + Water <-> anthranilate + proton + 2-Oxopent-4-enoate in the cytosol. 2-Hydroxy-6-oxo-(2-aminophenyl)-hexa-2,4-dienoate benzoylhydrolase, encoded by SA48_RS22995 or WP_001098923.1.
- 2-Hydroxy-6-oxo-octa-2,4-dienoate + Water <-> proton + 2-Oxopent-4-enoate + Propionate in the cytosol. 2-Hydroxy-6-oxo-octa-2,4-dienoate acylhydrolase, encoded by WP_001098923.1 or SA48_RS22995.
- Cyclohexylamine + Water + O2 -> Cyclohexanone + Hydrogen peroxide + Ammonium in the cytosol. Cyclohexylamine:oxygen oxidoreductase (deaminating), encoded by SA48_RS19225 or WP_000989185.1.
- 6-Oxohexanoate + proton <-> Cyclohexan-1,2-dione + Water in the cytosol. cyclohexane-1,2-dione acylhydrolase (decyclizing), encoded by SA48_RS22215.
- Cyanohydrin <-> hydrogen cyanide + Ketone in the cytosol. Cyanohydrin benzaldehyde-lyase, encoded by WP_001186148.1.
- cis-2-Chlorodienelactone <-> trans-2-Chlorodienelactone in the cytosol. cis-2-Chloro-4-carboxymethylenebut-2-en-1,4-olide cis-trans-isomerase, encoded by SA48_RS22220.
- cis-3-Chloro-2-propene-1-ol + Nicotinamide adenine dinucleotide <-> cis-3-Chloroallyl aldehyde + proton + Nicotinamide adenine dinucleotide - reduced in the cytosol. cis-3-Chloro-2-propene-1-ol:NAD+ oxidoreductase, encoded by SA48_RS17410 or WP_000864936.1 or WP_000152567.1 or SA48_RS26115 or SA48_RS16490.
- Cephalosporin C + Water <-> Acetate + Deacetylcephalosporin C + proton in the cytosol. Cephalosporin-C acetylhdrolase, encoded by WP_000213959.1.
- 2,2-Dialkylglycine + 2 proton + Pyruvate <-> L-alanine + Carbon dioxide + Dialkyl ketone in the cytosol. 2,2-Dialkylglycine carboxylyase(amino-transferring), encoded by WP_000780210.1.
- 3,4-Dichloroaniline + Malonyl-CoA <-> N-(3,4-Dichlorophenyl)-malonamate + Coenzyme A in the cytosol. Malonyl-CoA:3,4-dichloroaniline N-malonyltransferase, encoded by WP_000200329.1 or SA48_RS17330.
- Dichloromethane + Water <-> 2 Hydrochloric Acid + formaldehyde in the cytosol. Dichloromethane chloride-lyase (chloride-hydrolysing), encoded by SA48_RS25065 or SA48_RS25980 or WP_000281716.1.
- formaldehyde + Mycothiol + Nicotinamide adenine dinucleotide <-> proton + Nicotinamide adenine dinucleotide - reduced + S-Formylmycothiol in the cytosol. formaldehyde:NAD+ oxidoreductase (mycothiol-formylating), encoded by SA48_RS15155 or WP_001289141.1 or WP_000799940.1.
- 5,6-Dihydro-5-fluorouracil + Water <-> alpha-Fluoro-beta-ureidopropionic acid + proton in the cytosol. 5,6-dihydro-5-fluorouracil amidohydrolase, encoded by SA48_RS18685.
- 5-Deoxy-5-fluorocytidine + Water + proton <-> 5-Deoxy-5-fluorouridine + Ammonium in the cytosol. 5-deoxy-5-fluorocytidine aminohydrolase, encoded by SA48_RS09300.
- Water + N-Formimino-L-aspartate <-> N-Formyl-L-aspartate + Ammonium in the cytosol. N-Formimino-L-aspartate iminohydrolase, encoded by SA48_RS09225.
- 5-Fluorodeoxyuridine + ATP <-> 5-Fluorodeoxyuridine monophosphate + ADP in the cytosol. ATP:5-fluorodeoxyuridine 5-phosphotransferase, encoded by WP_001173663.1.
- Fluoroacetaldehyde + L-threonine <-> 4-Fluoro-L-threonine + Acetaldehyde in the cytosol. fluoroacetaldehyde:L-threonine aldehydetransferase, encoded by WP_000588965.1.
- 5-Fluorouridine + ATP <-> 5-Fluorouridine monophosphate + ADP in the cytosol. ATP:5-fluorouridine 5-phosphotransferase, encoded by SA48_RS10685 or WP_000806795.1.
- 5-Fluorouracil + proton + 5-Phospho-alpha-D-ribose 1-diphosphate <-> 5-Fluorouridine monophosphate + Diphosphate in the cytosol. 5-fluorouridine monophosphate:diphosphate phospho-alpha-D-ribosyl-transferase, encoded by SA48_RS07675 or WP_000334205.1.
- ATP + Guanidinoethyl methyl phosphate <-> ADP + proton + N-Phosphoguanidinoethyl methyl phosphate in the cytosol. ATP:guanidinoethyyl-methyl-phosphate phosphotransferase, encoded by SA48_RS18810 or WP_000529555.1.
- Chloral Hydrate + proton + Nicotinamide adenine dinucleotide - reduced -> Trichloroethanol + Water + Nicotinamide adenine dinucleotide in the cytosol. Trichloroethanol:NAD+ Oxidoreductase (EC 1.1.1.1), encoded by SA48_RS26115 or SA48_RS16490 or SA48_RS17410 or WP_000864936.1 or WP_000152567.1.
- 2-Hydroxy-4-hydroxymethyl-benzaldehyde + Water + Nicotinamide adenine dinucleotide <-> 4-Hydroxymethylsalicylate + 2 proton + Nicotinamide adenine dinucleotide - reduced in the cytosol. 4-Hydroxymethylsalicylaldehyde: NAD+ Oxidoreductase, encoded by WP_001289141.1 or SA48_RS15155 or WP_000799940.1.
- 1-Hydroxy-2-naphthaldehyde + Water + Nicotinamide adenine dinucleotide <-> 1-Hydroxy-2-naphthoate + 2 proton + Nicotinamide adenine dinucleotide - reduced in the cytosol. 1-Hydroxy-2-naphthaldehyde: NAD+ Oxidoreductase, encoded by WP_000799940.1 or WP_001289141.1 or SA48_RS15155.
- 6-Oxo-2-hydroxycyclohexane-1-carboxyl-CoA + Water <-> 3-Hydroxypimelyl-CoA + proton in the cytosol. 2-hydroxy-6-oxocyclohexane-1-carbonyl-CoA hydrolase (decyclizing), encoded by WP_000425488.1 or SA48_RS22130.
- 6-Ketoxycyclohex-1-ene-1-carboxyl-CoA + 2 Water <-> 3-Hydroxypimelyl-CoA + proton in the cytosol. 6-oxocyclohex-1-ene-1-carbonyl-CoA hydrolase (decyclizing), encoded by WP_001098923.1 or SA48_RS22995.
- 4-Hydroxy-5-phenyltetrahydro-1,3-oxazin-2-one + Nicotinamide adenine dinucleotide <-> 5-Phenyl-1,3-oxazinane-2,4-dione + proton + Nicotinamide adenine dinucleotide - reduced in the cytosol. 4-hydroxy-5-phenyltetrahydro-1,3-oxazin-2-one:NAD+ oxidoreductase, encoded by SA48_RS17410 or WP_000152567.1 or WP_000864936.1 or SA48_RS26115 or SA48_RS16490.
- 3-Isopropylbut-3-enoyl-CoA + Water <-> 3-Isopropylbut-3-enoic acid + Coenzyme A + 2 proton in the cytosol. 3-Isopropylbut-3-enoyl-CoA thioesterase, encoded by WP_000425488.1 or SA48_RS22130.
- 4-Isopropenyl-2-ketocyclohexane-1-carboxyl-CoA + Water <-> 3-Isopropenylpimelyl-CoA + proton in the cytosol. 4-Isopropenyl-2-oxy-cyclohexanecarboxyl-CoA Hydrolase, encoded by SA48_RS22995 or WP_001098923.1.
- 2-Oxocyclohexane-1-carbonyl-CoA + Water <-> 2 proton + Pimeloyl-CoA in the cytosol. 2-Ketocyclohexane-1-carboxyl-CoA Hydrolase, encoded by WP_000425488.1 or SA48_RS22130.
- ATP + Deoxy-5-methylcytidylate <-> 5-Methyldeoxycytidine diphosphate + ADP in the cytosol. ATP:5-methyldeoxycytidine-5-phosphate phosphotransferase, encoded by WP_000224567.1.
- Water + 2-Hydroxy-3-methylbenzaldehyde + Nicotinamide adenine dinucleotide <-> 3-Methylsalicylate + 2 proton + Nicotinamide adenine dinucleotide - reduced in the cytosol. 3-Methylsalicylaldehyde: NAD+ Oxidoreductase, encoded by WP_000799940.1 or SA48_RS15155 or WP_001289141.1.
- 1-Naphthaldehyde + Water + Nicotinamide adenine dinucleotide <-> alpha-Naphthoic acid + 2 proton + Nicotinamide adenine dinucleotide - reduced in the cytosol. 1-Naphthaldehyde: NAD+ Oxidoreductase, encoded by WP_000799940.1 or WP_001289141.1 or SA48_RS15155.
- 2-Naphthaldehyde + Water + Nicotinamide adenine dinucleotide <-> beta-Naphthoic acid + 2 proton + Nicotinamide adenine dinucleotide - reduced in the cytosol. 2-Naphthaldehyde: NAD+ Oxidoreductase, encoded by SA48_RS15155 or WP_001289141.1 or WP_000799940.1.
- 6-Oxo-2-hydroxy-7-(4-chlorophenyl)-3,8,8-trichloroocta-2E,4E,7E- trienoate + Water <-> 2-(4-Chlorophenyl)-3,3-dichloropropenoate + proton + 2-Hydroxy-3-chloropenta-2,4-dienoate in the cytosol. 6-Oxo-2-hydroxy-7-(4-chlorophenyl)-3,8,8-trichloroocta-2E,4E,7E-trienoate hydrolase, encoded by SA48_RS22995 or WP_001098923.1.
- Water + Penicillin <-> proton + Penicilloic acid in the cytosol. Penicillin hydrolase, encoded by SA48_RS18685.
- Water + Penicillin G -> Benzylpenicilloic acid + proton in the cytosol. Penicillin G Hydrolase, encoded by SA48_RS18685.
- Water + Paraoxon <-> 4-nitrophenolate + Diethylphosphoric acid + proton in the cytosol. Paraoxon Hydrolase, encoded by SA48_RS08765 or WP_001079739.1.
- Water + Parathion <-> 4-nitrophenolate + Diethylthiophosphoric acid + proton in the cytosol. Parathion Hydrolase, encoded by SA48_RS08765 or WP_001079739.1.
- 2-Phenyl-1,3-propanediol monocarbamate + Nicotinamide adenine dinucleotide <-> 3-Carbamoyl-2-phenylpropionaldehyde + proton + Nicotinamide adenine dinucleotide - reduced in the cytosol. 2-phenyl-1,3-propanediol monocarbamate:NAD+ oxidoreductase, encoded by SA48_RS16490 or SA48_RS26115 or WP_000152567.1 or WP_000864936.1 or SA48_RS17410.
- Nicotinamide adenine dinucleotide + trans-3-Chloro-2-propene-1-ol <-> proton + Nicotinamide adenine dinucleotide - reduced + trans-3-Chloroallyl aldehyde in the cytosol. trans-3-Chloro-2-propene-1-ol:NAD+ oxidoreductase, encoded by SA48_RS16490 or SA48_RS26115 or WP_000152567.1 or WP_000864936.1 or SA48_RS17410.
- 6-Thioinosine 5-monophosphate + Water + Nicotinamide adenine dinucleotide <-> 6-Thioxanthine 5-monophosphate + proton + Nicotinamide adenine dinucleotide - reduced in the cytosol. 6-thioinosine 5-monophosphate:NAD+ oxidoreductase, encoded by WP_000944174.1.
- ATP + Viomycin <-> ADP + proton + O-Phosphoviomycin in the cytosol. ATP:viomycin O-phosphotransferase, encoded by WP_000002900.1 or SA48_RS23975.

Genes: SA48_RS16490, SA48_RS26115, WP_000152567.1, WP_000864936.1, SA48_RS17410, WP_000799940.1, SA48_RS15155, WP_001289141.1, SA48_RS19225, WP_000989185.1, SA48_RS22215, WP_001186148.1, SA48_RS22220, WP_000213959.1, WP_000780210.1, WP_000200329.1, SA48_RS17330, SA48_RS25065, SA48_RS25980, WP_000281716.1, SA48_RS18685, SA48_RS09300, SA48_RS09225, WP_001173663.1, WP_000588965.1, SA48_RS10685, WP_000806795.1, SA48_RS07675, WP_000334205.1, SA48_RS18810, WP_000529555.1, SA48_RS22995, WP_001098923.1, WP_000425488.1, SA48_RS22130, WP_000224567.1, SA48_RS08765, WP_001079739.1, WP_000944174.1, WP_000002900.1, SA48_RS23975